A KEGG organism pathway
Organism: Stenotrophomonas sp. MYb57 (Prokaryotes > Bacteria > other Gammaproteobacteria > Stenotrophomonas) (part 3 of 3)
The steps and any description are KEGG's general ones. This genome's genes are matched to them by orthology.

[Further reactions]
- sn-Glycerol 3-phosphate <=> Glycerone phosphate. sn-Glycerol 3-phosphate + NAD+ <=> Glycerone phosphate + NADH + H+ (R00842, EC 1.1.1.94). Catalysed by glycerol-3-phosphate dehydrogenase (NAD(P)+): CLM74_00720.
- sn-Glycerol 3-phosphate <=> Glycerone phosphate. sn-Glycerol 3-phosphate + NADP+ <=> Glycerone phosphate + NADPH + H+ (R00844, EC 1.1.1.94). Catalysed by glycerol-3-phosphate dehydrogenase (NAD(P)+): CLM74_00720.
- sn-Glycerol 3-phosphate <=> Glycerone phosphate. sn-Glycerol 3-phosphate + FAD <=> Glycerone phosphate + FADH2 (R00848, EC 1.1.5.3). Catalysed by glycerol-3-phosphate dehydrogenase: CLM74_18505.
- sn-Glycerol 3-phosphate <=> 1-Acyl-sn-glycerol 3-phosphate. sn-Glycerol 3-phosphate + Acyl-CoA <=> 1-Acyl-sn-glycerol 3-phosphate + CoA (R00851, EC 2.3.1.15). Catalysed by glycerol-3-phosphate O-acyltransferase: CLM74_00365.
- D-Ribulose 5-phosphate <=> D-Xylulose 5-phosphate (R01529, EC 5.1.3.1). Catalysed by ribulose-phosphate 3-epimerase: CLM74_19545.
- 2-Polyprenyl-6-methoxyphenol <=> 2-Polyprenyl-6-methoxy-1,4-benzoquinone. 2-Polyprenyl-6-methoxyphenol + Oxygen <=> 2-Polyprenyl-6-methoxy-1,4-benzoquinone + H2O (R08773, EC 1.14.13.-). Catalysed by 2-octaprenyl-6-methoxyphenol hydroxylase: CLM74_03675.
- 2-Polyprenyl-6-methoxy-1,4-benzoquinone <=> 2-Polyprenyl-3-methyl-6-methoxy-1,4-benzoquinone. 2-Polyprenyl-6-methoxy-1,4-benzoquinone + S-Adenosyl-L-methionine <=> 2-Polyprenyl-3-methyl-6-methoxy-1,4-benzoquinone + S-Adenosyl-L-homocysteine (R08774). Catalysed by demethylmenaquinone methyltransferase / 2-methoxy-6-polyprenyl-1,4-benzoquinol methylase: CLM74_18195.
- 2-Polyprenyl-3-methyl-6-methoxy-1,4-benzoquinone <=> 2-Polyprenyl-3-methyl-5-hydroxy-6-methoxy-1,4-benzoquinone. 2-Polyprenyl-3-methyl-6-methoxy-1,4-benzoquinone + Reduced acceptor + Oxygen <=> 2-Polyprenyl-3-methyl-5-hydroxy-6-methoxy-1,4-benzoquinone + Acceptor + H2O (R08775, EC 1.14.13.-). Catalysed by 3-demethoxyubiquinol 3-hydroxylase: CLM74_03680; 3-demethoxyubiquinol 3-hydroxylase: CLM74_19465.
- D-Fructose 6-phosphate <=> D-Fructose 1,6-bisphosphate. ATP + D-Fructose 6-phosphate <=> ADP + D-Fructose 1,6-bisphosphate (R00756, EC 2.7.1.11). Catalysed by ATP-dependent phosphofructokinase / diphosphate-dependent phosphofructokinase: CLM74_17400.
- D-Fructose 1,6-bisphosphate <=> Glycerone phosphate + D-Glyceraldehyde 3-phosphate (R01068, EC 4.1.2.13). Catalysed by fructose-bisphosphate aldolase, class I: CLM74_16995.
- D-Glyceraldehyde 3-phosphate <=> Glycerone phosphate (R01015, EC 5.3.1.1). Catalysed by triosephosphate isomerase (TIM): CLM74_15020.
- D-Glyceraldehyde 3-phosphate <=> 3-Phospho-D-glyceroyl phosphate. D-Glyceraldehyde 3-phosphate + Orthophosphate + NAD+ <=> 3-Phospho-D-glyceroyl phosphate + NADH + H+ (R01061, EC 1.2.1.12). Catalysed by glyceraldehyde 3-phosphate dehydrogenase (phosphorylating): gap (CLM74_17025).
- D-Glyceraldehyde 3-phosphate + D-Fructose 6-phosphate <=> D-Erythrose 4-phosphate + D-Xylulose 5-phosphate. D-Fructose 6-phosphate + D-Glyceraldehyde 3-phosphate <=> D-Erythrose 4-phosphate + D-Xylulose 5-phosphate (R01067, EC 2.2.1.1). Catalysed by transketolase: tkt (CLM74_17075).
- D-Glyceraldehyde 3-phosphate + Sedoheptulose 7-phosphate <=> D-Xylulose 5-phosphate + D-Ribose 5-phosphate. Sedoheptulose 7-phosphate + D-Glyceraldehyde 3-phosphate <=> D-Ribose 5-phosphate + D-Xylulose 5-phosphate (R01641, EC 2.2.1.1). Catalysed by transketolase: tkt.
- D-Ribose 5-phosphate <=> 5-Phospho-alpha-D-ribose 1-diphosphate. ATP + D-Ribose 5-phosphate <=> AMP + 5-Phospho-alpha-D-ribose 1-diphosphate (R01049, EC 2.7.6.1). Catalysed by ribose-phosphate pyrophosphokinase: CLM74_03910.
- D-Ribose 5-phosphate <=> D-Ribulose 5-phosphate (R01056, EC 5.3.1.6). Catalysed by ribose 5-phosphate isomerase A: CLM74_17310.
- D-Glyceraldehyde 3-phosphate + Sedoheptulose 7-phosphate <=> D-Erythrose 4-phosphate + D-Fructose 6-phosphate. Sedoheptulose 7-phosphate + D-Glyceraldehyde 3-phosphate <=> D-Erythrose 4-phosphate + D-Fructose 6-phosphate (R08575, EC 2.2.1.2). Catalysed by transaldolase: CLM74_03720.
- D-Fructose 6-phosphate <=> D-Fructose 1,6-bisphosphate. D-Fructose 1,6-bisphosphate + H2O <=> D-Fructose 6-phosphate + Orthophosphate (R00762, EC 3.1.3.11). Catalysed by fructose-1,6-bisphosphatase I: CLM74_00100.
- D-Fructose 6-phosphate <=> D-Fructose 1,6-bisphosphate. Diphosphate + D-Fructose 6-phosphate <=> Orthophosphate + D-Fructose 1,6-bisphosphate (R00764, EC 2.7.1.90). Catalysed by ATP-dependent phosphofructokinase / diphosphate-dependent phosphofructokinase: CLM74_17400.
- 2-Oxoadipate <=> Glutaryl-CoA. 2-Oxoadipate + CoA + NAD+ <=> Glutaryl-CoA + CO2 + NADH + H+ (R01933, EC 1.2.1.-). Catalysed by dihydrolipoyl dehydrogenase: lpdA; 2-oxoglutarate dehydrogenase E2 component (dihydrolipoamide succinyltransferase): sucB.
- Glutaryl-CoA <=> Crotonoyl-CoA. Glutaryl-CoA + Electron-transferring flavoprotein <=> Crotonoyl-CoA + Reduced electron-transferring flavoprotein + CO2 (R02488, EC 1.3.8.6). Catalysed by glutaryl-CoA dehydrogenase: CLM74_00885.
- Indole <=> L-Tryptophan. L-Serine + Indole <=> L-Tryptophan + H2O (R00674, EC 4.2.1.20). Catalysed by tryptophan synthase alpha chain: CLM74_15060; tryptophan synthase beta chain: trpB.
- S-Adenosyl-L-methionine <=> S-Adenosylmethioninamine. S-Adenosyl-L-methionine + H+ <=> S-Adenosylmethioninamine + CO2 (R00178, EC 4.1.1.50). Catalysed by S-adenosylmethionine decarboxylase: speD (CLM74_19475).
- Shikimate <=> 3-Dehydroshikimate. Shikimate + PQQ <=> 3-Dehydroshikimate + PQQH2 (R02415, EC 1.1.5.8). Catalysed by quinate dehydrogenase (quinone): CLM74_09185.
- L-Arginine <=> Urea + L-Ornithine. L-Arginine + H2O <=> L-Ornithine + Urea (R00551, EC 3.5.3.1). Catalysed by arginase: rocF (CLM74_01320).
- L-Arginine <=> Agmatine. L-Arginine <=> Agmatine + CO2 (R00566, EC 4.1.1.19). Catalysed by arginine decarboxylase: CLM74_13015; arginine decarboxylase: CLM74_19760.
- Prephenate <=> 3-(4-Hydroxyphenyl)pyruvate. Prephenate + NAD+ <=> 3-(4-Hydroxyphenyl)pyruvate + CO2 + NADH + H+ (R01728, EC 1.3.1.12). Catalysed by prephenate dehydrogenase: CLM74_09000.
- Isocitrate <=> 2-Oxoglutarate. Isocitrate + NAD+ <=> 2-Oxoglutarate + CO2 + NADH + H+ (R00709, EC 1.1.1.41). Catalysed by isocitrate dehydrogenase (NAD+): CLM74_04420.
- Isocitrate <=> Oxalosuccinate. Isocitrate + NADP+ <=> Oxalosuccinate + NADPH + H+ (R01899, EC 1.1.1.42). Catalysed by isocitrate dehydrogenase: CLM74_19310.
- Oxalosuccinate <=> 2-Oxoglutarate. Oxalosuccinate <=> 2-Oxoglutarate + CO2 (R00268, EC 1.1.1.42). Catalysed by isocitrate dehydrogenase: CLM74_19310.
- (S)-Malate <=> Oxaloacetate. (S)-Malate + Quinone <=> Oxaloacetate + Hydroquinone (R00361, EC 1.1.5.4). Catalysed by malate dehydrogenase (quinone): mqo (CLM74_05770).
- (S)-Malate <=> Fumarate. (S)-Malate <=> Fumarate + H2O (R01082, EC 4.2.1.2). Catalysed by fumarate hydratase, class I: CLM74_14095; fumarate hydratase, class II: aspA (CLM74_13950).
- D-Glucose 1-phosphate <=> alpha-D-Glucose 6-phosphate (R00959, EC 5.4.2.2). Catalysed by phosphomannomutase / phosphoglucomutase: CLM74_01555, CLM74_02820.
- alpha-D-Glucose 6-phosphate <=> beta-D-Glucose 6-phosphate (R02739, EC 5.1.3.15, 5.3.1.9). Catalysed by glucose-6-phosphate 1-epimerase: CLM74_21050; glucose-6-phosphate isomerase: CLM74_08590.
- beta-D-Glucose 6-phosphate <=> D-Glucono-1,5-lactone 6-phosphate. beta-D-Glucose 6-phosphate + NADP+ <=> D-Glucono-1,5-lactone 6-phosphate + NADPH + H+ (R02736, EC 1.1.1.363, 1.1.1.49). Catalysed by glucose-6-phosphate 1-dehydrogenase: zwf (CLM74_08645).
- D-Glucono-1,5-lactone 6-phosphate <=> 6-Phospho-D-gluconate. D-Glucono-1,5-lactone 6-phosphate + H2O <=> 6-Phospho-D-gluconate (R02035, EC 3.1.1.31). Catalysed by 6-phosphogluconolactonase: pgl (CLM74_08635).
- 6-Phospho-D-gluconate <=> D-Ribulose 5-phosphate. 6-Phospho-D-gluconate + NADP+ <=> D-Ribulose 5-phosphate + CO2 + NADPH + H+ (R01528, EC 1.1.1.44). Catalysed by 6-phosphogluconate dehydrogenase: gnd (CLM74_18080).
- 6-Phospho-D-gluconate <=> D-Ribulose 5-phosphate. 6-Phospho-D-gluconate + NAD+ <=> D-Ribulose 5-phosphate + CO2 + NADH + H+ (R10221, EC 1.1.1.343). Catalysed by 6-phosphogluconate dehydrogenase: gnd.
- beta-D-Glucose 6-phosphate <=> D-Glucono-1,5-lactone 6-phosphate. beta-D-Glucose 6-phosphate + NAD+ <=> D-Glucono-1,5-lactone 6-phosphate + NADH + H+ (R10907, EC 1.1.1.363). Catalysed by glucose-6-phosphate 1-dehydrogenase: zwf.
- alpha-D-Glucose 6-phosphate <=> beta-D-Fructose 6-phosphate (R02740, EC 5.3.1.9). Catalysed by glucose-6-phosphate isomerase: CLM74_08590.
- alpha-D-Glucose 6-phosphate <=> D-Fructose 6-phosphate (R13199, EC 5.3.1.9). Catalysed by glucose-6-phosphate isomerase: CLM74_08590.
- D-Glucose 1-phosphate <=> D-Glucose 6-phosphate (R08639, EC 5.4.2.2). Catalysed by phosphomannomutase / phosphoglucomutase: CLM74_01555, CLM74_02820.
- D-Glucose 6-phosphate <=> D-Glucose. ATP + D-Glucose <=> ADP + D-Glucose 6-phosphate (R00299, EC 2.7.1.2). Catalysed by glucokinase: CLM74_08640, CLM74_09935, CLM74_18015.
- D-Glucose <=> D-Glucono-1,5-lactone. D-Glucose + Ubiquinone <=> D-Glucono-1,5-lactone + Ubiquinol (R06620, EC 1.1.5.2). Catalysed by quinoprotein glucose dehydrogenase: CLM74_13700.
- D-Glucose 6-phosphate <=> D-Fructose 6-phosphate (R00771, EC 5.3.1.9). Catalysed by glucose-6-phosphate isomerase: CLM74_08590.
- 1D-myo-Inositol 3-phosphate <=> myo-Inositol. 1D-myo-Inositol 3-phosphate + H2O <=> myo-Inositol + Orthophosphate (R01187, EC 3.1.3.25). Catalysed by myo-inositol-1(or 4)-monophosphatase: CLM74_14560.
- Starch <=> D-Glucose 1-phosphate. Starch + Orthophosphate <=> Amylose + D-Glucose 1-phosphate (R02111, EC 2.4.1.1). Catalysed by 4-alpha-glucanotransferase: CLM74_11035.
- Starch <=> Maltose + Dextrin. Starch <=> Dextrin + Maltose (R02112, EC 3.2.1.1). Catalysed by maltose alpha-D-glucosyltransferase / alpha-amylase: CLM74_10990.
- Maltodextrin <=> Maltose. Maltodextrin + H2O <=> Maltose (R11262, EC 3.2.1.1). Catalysed by maltose alpha-D-glucosyltransferase / alpha-amylase: CLM74_10990.
- L-Homoserine <=> O-Succinyl-L-homoserine. Succinyl-CoA + L-Homoserine <=> CoA + O-Succinyl-L-homoserine (R01777, EC 2.3.1.46). Catalysed by homoserine O-acetyltransferase/O-succinyltransferase: CLM74_14355, CLM74_16185.
- O-Succinyl-L-homoserine <=> Succinate + L-Cystathionine. O-Succinyl-L-homoserine + L-Cysteine <=> L-Cystathionine + Succinate (R03260, EC 2.5.1.48). Catalysed by cystathionine gamma-synthase: metB (CLM74_16180).
- Succinate <=> Succinyl-CoA. ATP + Succinate + CoA <=> ADP + Orthophosphate + Succinyl-CoA (R00405, EC 6.2.1.5). Catalysed by succinyl-CoA synthetase alpha subunit: CLM74_16790; succinyl-CoA synthetase beta subunit: CLM74_16795.
- Succinate <=> Fumarate. Quinone + Succinate <=> Hydroquinone + Fumarate (R02164, EC 1.3.5.1). Catalysed by succinate dehydrogenase flavoprotein subunit: CLM74_08675; succinate dehydrogenase iron-sulfur subunit: CLM74_08680; succinate dehydrogenase cytochrome b subunit: sdhC (CLM74_08665); succinate dehydrogenase membrane anchor subunit: sdhD (CLM74_08670).
- Succinate <=> Succinyl-CoA. Succinyl-CoA + Acetate <=> Acetyl-CoA + Succinate (R10343, EC 2.8.3.18). Catalysed by succinyl-CoA:acetate CoA-transferase: CLM74_01940.
- L-Threonine <=> 2-Oxobutanoate. L-Threonine <=> 2-Oxobutanoate + Ammonia (R00996, EC 4.3.1.19). Catalysed by threonine dehydratase: CLM74_17535, CLM74_20210.
- beta-Citronellol <=> (R)-(+)-Citronellal. beta-Citronellol + NAD+ <=> (R)-(+)-Citronellal + NADH + H+ (R10125, EC 1.1.1.-). Catalysed by citronellol/citronellal dehydrogenase: CLM74_17360.
- Penicillin <=> 6-Aminopenicillanate. Penicillin + H2O <=> Carboxylate + 6-Aminopenicillanate (R02170, EC 3.5.1.11). Catalysed by penicillin G amidase: CLM74_07315.
- Penicillin <=> Penicilloic acid. Penicillin + H2O <=> Penicilloic acid (R06363, EC 3.5.2.6). Catalysed by beta-lactamase class A: CLM74_16655.
- Fe-coproporphyrin III <=> Coproporphyrin III. Fe-coproporphyrin III + 2 H+ <=> Coproporphyrin III + Fe2+ (R11329, EC 4.99.1.9). Catalysed by protoporphyrin/coproporphyrin ferrochelatase: CLM74_20975.
- Aminofructose 6-phosphate <=> Iminoerythrose 4-phosphate. Aminofructose 6-phosphate + D-Ribose 5-phosphate <=> Iminoerythrose 4-phosphate + Sedoheptulose 7-phosphate (R06590, EC 2.2.1.1). Catalysed by transketolase: tkt.
- AMP <=> ADP. ATP + AMP <=> 2 ADP (R00127, EC 2.7.4.3). Catalysed by adenylate kinase: CLM74_17395.
- IMP <=> 1-(5'-Phosphoribosyl)-5-formamido-4-imidazolecarboxamide. IMP + H2O <=> 1-(5'-Phosphoribosyl)-5-formamido-4-imidazolecarboxamide (R01127, EC 3.5.4.10). Catalysed by phosphoribosylaminoimidazolecarboxamide formyltransferase / IMP cyclohydrolase: purH (CLM74_19200).
- IMP <=> Xanthosine 5'-phosphate. IMP + NAD+ + H2O <=> Xanthosine 5'-phosphate + NADH + H+ (R01130, EC 1.1.1.205). Catalysed by IMP dehydrogenase: CLM74_09385.
- Xanthosine 5'-phosphate <=> Xanthine. Xanthosine 5'-phosphate + Diphosphate <=> Xanthine + 5-Phospho-alpha-D-ribose 1-diphosphate (R02142, EC 2.4.2.8). Catalysed by hypoxanthine phosphoribosyltransferase: CLM74_15745.
- Xanthosine 5'-phosphate <=> Xanthosine. Xanthosine 5'-phosphate + H2O <=> Xanthosine + Orthophosphate (R02719, EC 3.1.3.5). Catalysed by 5'-nucleotidase: CLM74_13835; 5'/3'-nucleotidase: CLM74_08295.
- L-Asparagine <=> L-Aspartate. L-Asparagine + H2O <=> L-Aspartate + Ammonia (R00485, EC 3.5.1.1). Catalysed by L-asparaginase: CLM74_03845; L-asparaginase / beta-aspartyl-peptidase: CLM74_03970.
- L-Asparagine <=> L-Aspartate. ATP + L-Aspartate + L-Glutamine + H2O <=> AMP + Diphosphate + L-Asparagine + L-Glutamate (R00578, EC 6.3.5.4). Catalysed by asparagine synthase (glutamine-hydrolysing): asnB (CLM74_02555), asnB (CLM74_06605), asnB (CLM74_07305), asnB (CLM74_14010).
- N-Acetylornithine <=> L-Ornithine. N-Acetylornithine + H2O <=> Acetate + L-Ornithine (R00669, EC 3.5.1.16). Catalysed by acetylornithine deacetylase: CLM74_14460.
- Ethanol <=> Acetaldehyde. Ethanol + NADP+ <=> Acetaldehyde + NADPH + H+ (R00746, EC 1.1.1.2). Catalysed by alcohol dehydrogenase (NADP+): CLM74_17870.
- Ethanol <=> Acetaldehyde. Ethanol + NAD+ <=> Acetaldehyde + NADH + H+ (R00754, EC 1.1.1.1). Catalysed by S-(hydroxymethyl)glutathione dehydrogenase / alcohol dehydrogenase: CLM74_17830; alcohol dehydrogenase, propanol-preferring: CLM74_00140.
- 5-Phosphoribosylamine <=> 5-Phospho-alpha-D-ribose 1-diphosphate. 5-Phosphoribosylamine + Diphosphate + L-Glutamate <=> L-Glutamine + 5-Phospho-alpha-D-ribose 1-diphosphate + H2O (R01072, EC 2.4.2.14). Catalysed by amidophosphoribosyltransferase: CLM74_04345.
- L-Leucine <=> 4-Methyl-2-oxopentanoate. L-Leucine + H2O + NAD+ <=> 4-Methyl-2-oxopentanoate + Ammonia + NADH + H+ (R01088, EC 1.4.1.9). Catalysed by leucine dehydrogenase: CLM74_15675.
- L-Leucine <=> 4-Methyl-2-oxopentanoate. L-Leucine + 2-Oxoglutarate <=> 4-Methyl-2-oxopentanoate + L-Glutamate (R01090, EC 2.6.1.42). Catalysed by branched-chain amino acid aminotransferase: CLM74_03835.
- Butanoyl-CoA <=> Crotonoyl-CoA. Butanoyl-CoA + NAD+ <=> Crotonoyl-CoA + NADH + H+ (R01171, EC 1.3.1.44). Catalysed by enoyl-[acyl-carrier protein] reductase / trans-2-enoyl-CoA reductase (NAD+): CLM74_09070.
- beta-D-Glucose <=> beta-D-Glucose 6-phosphate. ATP + beta-D-Glucose <=> ADP + beta-D-Glucose 6-phosphate (R01600, EC 2.7.1.2). Catalysed by glucokinase: CLM74_08640, CLM74_09935, CLM74_18015.
- alpha-D-Glucose <=> alpha-D-Glucose 6-phosphate. ATP + alpha-D-Glucose <=> ADP + alpha-D-Glucose 6-phosphate (R01786, EC 2.7.1.2). Catalysed by glucokinase: CLM74_08640, CLM74_09935, CLM74_18015.
- (S)-3-Hydroxybutanoyl-CoA <=> Acetoacetyl-CoA. (S)-3-Hydroxybutanoyl-CoA + NAD+ <=> Acetoacetyl-CoA + NADH + H+ (R01975, EC 1.1.1.35). Catalysed by 3-hydroxyacyl-CoA dehydrogenase / enoyl-CoA hydratase / 3-hydroxybutyryl-CoA epimerase: CLM74_15825.
- N-Acetylornithine <=> N-Acetyl-L-glutamate 5-semialdehyde. N-Acetylornithine + 2-Oxoglutarate <=> N-Acetyl-L-glutamate 5-semialdehyde + L-Glutamate (R02283, EC 2.6.1.11). Catalysed by acetylornithine/N-succinyldiaminopimelate aminotransferase: CLM74_17350.
- Prunasin <=> Mandelonitrile. Prunasin + H2O <=> Mandelonitrile + D-Glucose (R02558, EC 3.2.1.21). Catalysed by beta-glucosidase: CLM74_01845, CLM74_12895.
- Prunasin <=> Amygdalin. Prunasin + D-Glucose <=> Amygdalin + H2O (R02985, EC 3.2.1.21). Catalysed by beta-glucosidase: CLM74_01845, CLM74_12895.
- (S)-3-Hydroxybutanoyl-CoA <=> Crotonoyl-CoA. (S)-3-Hydroxybutanoyl-CoA <=> Crotonoyl-CoA + H2O (R03026, EC 4.2.1.150, 4.2.1.17). Catalysed by short-chain-enoyl-CoA hydratase: CLM74_07500; 3-hydroxyacyl-CoA dehydrogenase / enoyl-CoA hydratase / 3-hydroxybutyryl-CoA epimerase: CLM74_15825.
- Links (S)-2-Methylbutanoyl-CoA and CoA. (S)-2-Methylbutanoyl-CoA + Enzyme N6-(dihydrolipoyl)lysine <=> CoA + [Dihydrolipoyllysine-residue (2-methylpropanoyl)transferase] S-(2-methylbutanoyl)dihydrolipoyllysine (R03174, EC 2.3.1.168). Catalysed by 2-oxoisovalerate dehydrogenase E2 component (dihydrolipoyl transacylase): CLM74_19665.
- 5-Phosphoribosylamine <=> 5'-Phosphoribosylglycinamide. ATP + 5-Phosphoribosylamine + Glycine <=> ADP + Orthophosphate + 5'-Phosphoribosylglycinamide (R04144, EC 6.3.4.13). Catalysed by phosphoribosylamine---glycine ligase: CLM74_19210.
- 5'-Phosphoribosylglycinamide <=> 5'-Phosphoribosyl-N-formylglycinamide. 10-Formyltetrahydrofolate + 5'-Phosphoribosylglycinamide <=> Tetrahydrofolate + 5'-Phosphoribosyl-N-formylglycinamide (R04325, EC 2.1.2.2). Catalysed by phosphoribosylglycinamide formyltransferase 1: CLM74_05180.
- 5'-Phosphoribosyl-N-formylglycinamide <=> 2-(Formamido)-N1-(5'-phosphoribosyl)acetamidine. ATP + 5'-Phosphoribosyl-N-formylglycinamide + L-Glutamine + H2O <=> ADP + Orthophosphate + 2-(Formamido)-N1-(5'-phosphoribosyl)acetamidine + L-Glutamate (R04463, EC 6.3.5.3). Catalysed by phosphoribosylformylglycinamidine synthase: CLM74_02965.
- 2-(Formamido)-N1-(5'-phosphoribosyl)acetamidine <=> Aminoimidazole ribotide. ATP + 2-(Formamido)-N1-(5'-phosphoribosyl)acetamidine <=> ADP + Orthophosphate + Aminoimidazole ribotide (R04208, EC 6.3.3.1). Catalysed by phosphoribosylformylglycinamidine cyclo-ligase: CLM74_05200.
- Aminoimidazole ribotide <=> 5-Carboxyamino-1-(5-phospho-D-ribosyl)imidazole. ATP + Aminoimidazole ribotide + HCO3- <=> ADP + Orthophosphate + 5-Carboxyamino-1-(5-phospho-D-ribosyl)imidazole (R07404, EC 6.3.4.18). Catalysed by 5-(carboxyamino)imidazole ribonucleotide synthase: CLM74_07780.
- 5-Carboxyamino-1-(5-phospho-D-ribosyl)imidazole <=> 1-(5-Phospho-D-ribosyl)-5-amino-4-imidazolecarboxylate (R07405, EC 5.4.99.18). Catalysed by 5-(carboxyamino)imidazole ribonucleotide mutase: purE (CLM74_07775).
- 1-(5-Phospho-D-ribosyl)-5-amino-4-imidazolecarboxylate <=> 1-(5'-Phosphoribosyl)-5-amino-4-(N-succinocarboxamide)-imidazole. ATP + 1-(5-Phospho-D-ribosyl)-5-amino-4-imidazolecarboxylate + L-Aspartate <=> ADP + Orthophosphate + 1-(5'-Phosphoribosyl)-5-amino-4-(N-succinocarboxamide)-imidazole (R04591, EC 6.3.2.6). Catalysed by phosphoribosylaminoimidazole-succinocarboxamide synthase: CLM74_19555.
- 1-(5'-Phosphoribosyl)-5-amino-4-(N-succinocarboxamide)-imidazole <=> 1-(5'-Phosphoribosyl)-5-amino-4-imidazolecarboxamide. 1-(5'-Phosphoribosyl)-5-amino-4-(N-succinocarboxamide)-imidazole <=> Fumarate + 1-(5'-Phosphoribosyl)-5-amino-4-imidazolecarboxamide (R04559, EC 4.3.2.2). Catalysed by adenylosuccinate lyase: CLM74_13955.
- 1-(5'-Phosphoribosyl)-5-amino-4-imidazolecarboxamide <=> 1-(5'-Phosphoribosyl)-5-formamido-4-imidazolecarboxamide. 10-Formyltetrahydrofolate + 1-(5'-Phosphoribosyl)-5-amino-4-imidazolecarboxamide <=> Tetrahydrofolate + 1-(5'-Phosphoribosyl)-5-formamido-4-imidazolecarboxamide (R04560, EC 2.1.2.3). Catalysed by phosphoribosylaminoimidazolecarboxamide formyltransferase / IMP cyclohydrolase: purH.
- 5'-Phosphoribosylglycinamide <=> 5'-Phosphoribosyl-N-formylglycinamide. Formate + ATP + 5'-Phosphoribosylglycinamide <=> ADP + Orthophosphate + 5'-Phosphoribosyl-N-formylglycinamide (R06974, EC 6.3.1.21). Catalysed by phosphoribosylglycinamide formyltransferase 2: CLM74_05910.
- (2S,3S)-3-Hydroxy-2-methylbutanoyl-CoA <=> 2-Methylacetoacetyl-CoA. (2S,3S)-3-Hydroxy-2-methylbutanoyl-CoA + NAD+ <=> 2-Methylacetoacetyl-CoA + NADH + H+ (R04203, EC 1.1.1.35). Catalysed by 3-hydroxyacyl-CoA dehydrogenase / enoyl-CoA hydratase / 3-hydroxybutyryl-CoA epimerase: CLM74_15825.
- (2S,3S)-3-Hydroxy-2-methylbutanoyl-CoA <=> 2-Methylbut-2-enoyl-CoA. (2S,3S)-3-Hydroxy-2-methylbutanoyl-CoA <=> 2-Methylbut-2-enoyl-CoA + H2O (R04204, EC 4.2.1.17). Catalysed by 3-hydroxyacyl-CoA dehydrogenase / enoyl-CoA hydratase / 3-hydroxybutyryl-CoA epimerase: CLM74_15825.
- 2-Octaprenyl-6-methoxy-1,4-benzoquinone <=> 2-Octaprenyl-3-methyl-6-methoxy-1,4-benzoquinone. 2-Octaprenyl-6-methoxy-1,4-benzoquinone + S-Adenosyl-L-methionine <=> 2-Octaprenyl-3-methyl-6-methoxy-1,4-benzoquinone + S-Adenosyl-L-homocysteine (R04990). Catalysed by demethylmenaquinone methyltransferase / 2-methoxy-6-polyprenyl-1,4-benzoquinol methylase: CLM74_18195.
- 2-Octaprenyl-3-methyl-5-hydroxy-6-methoxy-1,4-benzoquinone <=> Ubiquinone-8. 2-Octaprenyl-3-methyl-5-hydroxy-6-methoxy-1,4-benzoquinone + S-Adenosyl-L-methionine <=> Ubiquinone-8 + S-Adenosyl-L-homocysteine (R05614, EC 2.1.1.64). Catalysed by 2-polyprenyl-6-hydroxyphenyl methylase / 3-demethylubiquinone-9 3-methyltransferase: CLM74_14525.
- UDP-glucose <=> D-Glucose 1-phosphate. UTP + D-Glucose 1-phosphate <=> Diphosphate + UDP-glucose (R00289, EC 2.7.7.9). Catalysed by UTP--glucose-1-phosphate uridylyltransferase: galU (CLM74_09310).
- D-Fructose <=> D-Fructose 6-phosphate. ATP + D-Fructose <=> ADP + D-Fructose 6-phosphate (R00760, EC 2.7.1.4). Catalysed by fructokinase: CLM74_09990.
- Sucrose <=> D-Fructose. Sucrose + H2O <=> D-Fructose + D-Glucose (R00801, EC 3.2.1.20). Catalysed by alpha-glucosidase: CLM74_05440, CLM74_05450, CLM74_20105.
- UDP-glucose <=> alpha,alpha'-Trehalose 6-phosphate. UDP-glucose + alpha-D-Glucose 6-phosphate <=> UDP + alpha,alpha'-Trehalose 6-phosphate (R02737, EC 2.4.1.15). Catalysed by trehalose 6-phosphate synthase: otsA (CLM74_16755).
- alpha,alpha'-Trehalose 6-phosphate <=> alpha,alpha-Trehalose. alpha,alpha'-Trehalose 6-phosphate + H2O <=> alpha,alpha-Trehalose + Orthophosphate (R02778, EC 3.1.3.12). Catalysed by trehalose 6-phosphate phosphatase: otsB (CLM74_16745).
- (S)-3-Methyl-2-oxopentanoic acid + Enzyme N6-(lipoyl)lysine <=> [Dihydrolipoyllysine-residue (2-methylpropanoyl)transferase] S-(2-methylbutanoyl)dihydrolipoyllysine + CO2 (R04225, EC 1.2.4.4). Catalysed by 2-oxoisovalerate dehydrogenase E1 component subunit alpha: pdhA (CLM74_19650); 2-oxoisovalerate dehydrogenase E1 component subunit beta: CLM74_19655; 2-oxoisovalerate dehydrogenase E1 component: CLM74_14015.
- Enzyme N6-(dihydrolipoyl)lysine + NAD+ <=> Enzyme N6-(lipoyl)lysine + NADH + H+ (R07618, EC 1.8.1.4). Catalysed by dihydrolipoyl dehydrogenase: lpdA.

[Other genes on the map]
- CLM74_09255: acyltransferase [K12251; EC 3.5.1.53]

The pathway described above: Biosynthesis of secondary metabolites - Stenotrophomonas sp. MYb57
KEGG pathway stem01110

[Modules complete in this genome]
- Valine/isoleucine biosynthesis, pyruvate => valine / 2-oxobutanoate => isoleucine (M00019)
- Shikimate pathway, phosphoenolpyruvate + erythrose-4P => chorismate (M00022)
- Tryptophan biosynthesis, chorismate => tryptophan (M00023)
- Phenylalanine biosynthesis, chorismate => phenylpyruvate => phenylalanine (M00024)
- Riboflavin biosynthesis, plants and bacteria, GTP => riboflavin/FMN/FAD (M00125)
- Histidine biosynthesis, PRPP => histidine (M00026)
- Glyoxylate cycle (M00012)
- Pantothenate biosynthesis, valine/L-aspartate => pantothenate (M00119)
- Threonine biosynthesis, aspartate => homoserine => threonine (M00018)
- Heme biosynthesis, plants and bacteria, glutamate => heme (M00121)
- Leucine biosynthesis, 2-oxoisovalerate => 2-oxoisocaproate (M00432)
- dTDP-L-Rha biosynthesis, Glc-1P => dTDP-L-Rha (M00793)
